4A10 (sirno/niche_expansion_data): Transport, extracellular
Organism: an organism or community that the file does not name
25 reactions and 19 genes.
The model file names no subsystems; reactions are grouped by the subsystem or pathway that their identifiers have in BiGG, VMH, KEGG or MetaCyc, so a group may be only a fragment of its pathway.

1. Acetaldehyde reversible transport
   Acetaldehyde [extracellular space] <=> Acetaldehyde [cytosol]
   Genes: none (spontaneous)

2. N-acetyl-D-mannosamine transport via PTS
   Phosphoenolpyruvate [cytosol] + N-Acetyl-D-mannosamine [extracellular space] => N-Acetyl-D-mannosamine 6-phosphate [cytosol] + Pyruvate [cytosol]
   Genes: SEED_fig_1060_7_peg_1836 and SEED_fig_1060_7_peg_205

3. L alanine reversible transport via proton symport
   L-Alanine [extracellular space] + H+ [extracellular space] <=> L-Alanine [cytosol] + H+ [cytosol]
   Genes: SEED_fig_1060_7_peg_1746

4. Alanine-Sodium symporter
   L-Alanine [extracellular space] + Sodium [extracellular space] => L-Alanine [cytosol] + Sodium [cytosol]
   Genes: SEED_fig_1060_7_peg_1746

5. Benzoate transport (diffusion)
   Benzoate [extracellular space] <=> Benzoate [cytosol]
   Genes: none (spontaneous)

6. CO2 transporter via diffusion
   CO2 [extracellular space] <=> CO2 [cytosol]
   Genes: none (spontaneous)

7. D lactate transport via proton symport
   H+ [extracellular space] + D-Lactate [extracellular space] <=> H+ [cytosol] + D-Lactate [cytosol]

8. Deoxyribose transport via ABC system
   ATP [cytosol] + H2O [cytosol] + Deoxyribose [extracellular space] => ADP [cytosol] + H+ [cytosol] + Phosphate [cytosol] + Deoxyribose [cytosol]
   Genes: SEED_fig_1060_7_peg_688 and SEED_fig_1060_7_peg_689

9. Fructose transport via PEP:Pyr PTS (f6p generating)
   Phosphoenolpyruvate [cytosol] + D-Fructose [extracellular space] => D-Fructose 6-phosphate [cytosol] + Pyruvate [cytosol]
   Genes: SEED_fig_1060_7_peg_1836 and SEED_fig_1060_7_peg_205

10. Glyceraldehyde facilitated diffusion
   D-Glyceraldehyde [extracellular space] <=> D-Glyceraldehyde [cytosol]
   Genes: SEED_fig_1060_7_peg_3022

11. Glycerol transport via channel
   Glycerol [cytosol] <=> Glycerol [extracellular space]
   Genes: SEED_fig_1060_7_peg_3022

12. Glycine reversible transport via proton symport
   Glycine [extracellular space] + H+ [extracellular space] <=> Glycine [cytosol] + H+ [cytosol]
   Genes: SEED_fig_1060_7_peg_1746

13. H2O transport via diffusion
   H2O [extracellular space] <=> H2O [cytosol]
   Genes: SEED_fig_1060_7_peg_3284 (can also be spontaneous)

14. H2St
   Hydrogen sulfide [extracellular space] <=> Hydrogen sulfide [cytosol]
   Genes: none (spontaneous)

15. Potassium reversible transport  via proton symport
   H+ [extracellular space] + Potassium [extracellular space] => H+ [cytosol] + Potassium [cytosol]
   Genes: SEED_fig_1060_7_peg_1834 or SEED_fig_1060_7_peg_2442

16. Maltopentaose transport via ABC system
   ATP [cytosol] + H2O [cytosol] + Maltopentaose [extracellular space] => ADP [cytosol] + H+ [cytosol] + Maltopentaose [cytosol] + Phosphate [cytosol]
   Genes: SEED_fig_1060_7_peg_3751

17. Maltotetraose transport via ABC system, EC 3.6.3
   ATP [cytosol] + H2O [cytosol] + Maltotetraose [extracellular space] => ADP [cytosol] + H+ [cytosol] + Maltotetraose [cytosol] + Phosphate [cytosol]
   Genes: SEED_fig_1060_7_peg_3751

18. Sodium proton antiporter  HNA is 11
   Sodium [cytosol] + H+ [extracellular space] => H+ [cytosol] + Sodium [extracellular space]
   Genes: SEED_fig_1060_7_peg_1306 or SEED_fig_1060_7_peg_1307 or SEED_fig_1060_7_peg_1308 or SEED_fig_1060_7_peg_1310 or SEED_fig_1060_7_peg_1311 or (SEED_fig_1060_7_peg_1306 and SEED_fig_1060_7_peg_1309)

19. Ammonia reversible transport
   Ammonium [extracellular space] <=> Ammonium [cytosol]
   Genes: SEED_fig_1060_7_peg_3653 (can also be spontaneous)

20. NO transport (diffusion)
   Nitric oxide [extracellular space] <=> Nitric oxide [cytosol]

21. O2 transport  diffusion
   O2 [extracellular space] <=> O2 [cytosol]
   Genes: none (spontaneous)

22. Phosphate reversible transport via symport
   H+ [extracellular space] + Phosphate [extracellular space] <=> H+ [cytosol] + Phosphate [cytosol]
   Genes: SEED_fig_1060_7_peg_1075

23. SO4t4 2
   2 Sodium [extracellular space] + Sulfate [extracellular space] => 2 Sodium [cytosol] + Sulfate [cytosol]
   Genes: SEED_fig_1060_7_peg_3300

24. Thiamine transport in via proton symport
   H+ [extracellular space] + Thiamin [extracellular space] => H+ [cytosol] + Thiamin [cytosol]

25. Urea transport via facilitate diffusion
   Urea [extracellular space] <=> Urea [cytosol]
   Genes: SEED_fig_1060_7_peg_3022